One subsystem of Lactobacillus rhamnosus strain AMC143 (Tjmoutinho/Lactobacillus), a genome-scale metabolic model of Lacticaseibacillus rhamnosus: 4 reactions and 10 genes.
The model file names no subsystems; reactions are grouped by the subsystem or pathway that their identifiers have in BiGG, VMH, KEGG or MetaCyc, so a group may be only a fragment of its pathway.

1. D-arabino-hex-3-ulose-6-phosphate isomerase, EC 5.3.1.27
   D-arabino-6-Phospho-hex-3-ulose <-> D-fructose-6-phosphate  (cytosol)
   Genes: 47715_._245_._peg_._2673

2. ATP:D-fructose-6-phosphate 1-phosphotransferase, EC 2.7.1.11
   ATP + D-fructose-6-phosphate <-> ADP + H+ + D-fructose-1,6-bisphosphate  (cytosol)
   Genes: 47715_._245_._peg_._1709 or 47715_._245_._peg_._1825

3. D-Fructose-1,6-bisphosphate 1-phosphohydrolase, EC 3.1.3.11
   H2O + D-fructose-1,6-bisphosphate -> Phosphate + D-fructose-6-phosphate  (cytosol)
   Genes: (47715_._245_._peg_._857 or 47715_._245_._peg_._858 or 47715_._245_._peg_._859) or (47715_._245_._peg_._1826 or 47715_._245_._peg_._1827)

4. D-fructose-1,6-bisphosphate D-glyceraldehyde-3-phosphate-lyase (glycerone-phosphate-forming), EC 4.1.2.13
   D-fructose-1,6-bisphosphate <-> Glycerone-phosphate + Glyceraldehyde3-phosphate  (cytosol)
   Genes: 47715_._245_._peg_._2741 or 47715_._245_._peg_._469

Genes: 47715_._245_._peg_._1709, 47715_._245_._peg_._1825, 47715_._245_._peg_._857, 47715_._245_._peg_._858, 47715_._245_._peg_._859, 47715_._245_._peg_._1826, 47715_._245_._peg_._1827, 47715_._245_._peg_._2741, 47715_._245_._peg_._469, 47715_._245_._peg_._2673

Subsystem: Methane metabolism